One subsystem of output_pathwaytools_UTI89 (PaulineGHG/aucomana), a genome-scale metabolic model of an organism or community that the file does not name: 6 reactions and 12 genes.

- NADP+ + L-aspartate 4-semialdehyde + phosphate ⇌ L-aspartyl-4-phosphate + NADPH + H+ in the cytosol. USG-1 protein, encoded by (UTI89_C2604) or (UTI89_C3942).
- L-aspartate + ATP → L-aspartyl-4-phosphate + ADP in the cytosol. aspartokinase I, encoded by (UTI89_C0002) or (UTI89_C2785) or (UTI89_C4525) or (UTI89_C4592).
- L,L-diaminopimelate ⇌ meso-diaminopimelate in the cytosol. diaminopimelate epimerase, encoded by UTI89_C4372.
- meso-diaminopimelate + H+ → L-lysine + CO2 in the cytosol. diaminopimelate decarboxylase, encoded by UTI89_C3242.
- pyruvate + L-aspartate 4-semialdehyde → (2S,4S)-4-hydroxy-2,3,4,5-tetrahydrodipicolinate + H2O + H+ in the cytosol. dihydrodipicolinate synthase, encoded by (UTI89_C0679) or (UTI89_C3975) or (UTI89_C2805).
- (2S,4S)-4-hydroxy-2,3,4,5-tetrahydrodipicolinate + NAD(P)H + H+ → (S)-2,3,4,5-tetrahydrodipicolinate + NAD(P)+ + H2O in the cytosol. dihydrodipicolinate reductase, encoded by UTI89_C0034.

Genes: UTI89_C2604, UTI89_C3942, UTI89_C0002, UTI89_C2785, UTI89_C4525, UTI89_C4592, UTI89_C3242, UTI89_C4372, UTI89_C0679, UTI89_C3975, UTI89_C2805, UTI89_C0034

Subsystem: L-lysine biosynthesis II